Generated by homology with MetaCyc database (JunGeng/Microbiota-D3): pentose phosphate pathway (partial)
Organism: Coprococcus comes ATCC 27758
3 reactions and 2 genes.

reaction | equation | compartment | EC | gene rule | PMID
RIBULP3EPIM-RXN: ribulose-phosphate 3-epimerase;ribulose phosphate 3-epimerase;pentose-5-phosphate 3-epimerase | D-ribulose 5-phosphate <-> D-xylulose 5-phosphate | system | 5.1.3.1 | rpe [WP_008372145.1] | -
2TRANSKETO-RXN: transketolase;D-fructose 6-phosphate:D-glyceraldehyde-3-phosphate glycolaldehydetransferase | D-erythrose 4-phosphate + D-xylulose 5-phosphate <-> beta-D-fructofuranose 6-phosphate + D-glyceraldehyde 3-phosphate | system | 2.2.1.1 | NQ556_RS15530 [WP_008370961.1] | -
1TRANSKETO-RXN: transketolase;sedoheptulose-7-phosphate:D-glyceraldehyde-3-phosphate glycoaldehyde transferase | Sedoheptulose7-phosphate + D-glyceraldehyde 3-phosphate <-> ribose-5-phosphate + D-xylulose 5-phosphate | system | 2.2.1.1 | NQ556_RS15530 [WP_008370961.1] | -

Genes: NQ556_RS15530, rpe